One subsystem of SRR9205810.asm1 (Gibbons-Lab/2021_microbiome_course_data), a genome-scale metabolic model of an organism or community that the file does not name: 94 reactions and 12 genes.
The model file names no subsystems; reactions are grouped by the subsystem or pathway that their identifiers have in BiGG, VMH, KEGG or MetaCyc, so a group may be only a fragment of its pathway.

1. 2 acyl acyl carrier protein glycerophospho glycerol acyltransferase  n C160
   2-Acyl-sn-glycero-3-phosphoglycerol (n-C16:1) + Cis-hexadec-9-enoyl-[acyl-carrier protein] (n-C16:1) => Acyl carrier protein + Phosphatidylglycerol (dihexadec-9-enoyl, n-C16:1)  (cytosol)
   Genes: k141_42_33

2. 2 acyl acyl carrier protein glycerophospho glycerol acyltransferase  n C160
   2-Acyl-sn-glycero-3-phosphoethanolamine (n-C16:1) + Cis-hexadec-9-enoyl-[acyl-carrier protein] (n-C16:1) => Acyl carrier protein + Phosphatidylethanolamine (dihexadec-9enoyl, n-C16:1)  (cytosol)
   Genes: k141_42_33

3. 2-acyl-glycerophospho-ethanolamine acyltransferase (n-C12:0)
   2-Acyl-sn-glycero-3-phosphoethanolamine (n-C12:0) + ATP + Dodecanoate (n-C12:0) => AMP + Phosphatidylethanolamine (didodecanoyl, n-C12:0) + Diphosphate  (cytosol)
   Genes: k141_65_32

4. 2-acyl-glycerophospho-ethanolamine acyltransferase (n-C14:0)
   2-Acyl-sn-glycero-3-phosphoethanolamine (n-C14:0) + ATP + Tetradecanoate (n-C14:0) => AMP + Phosphatidylethanolamine (ditetradecanoyl, n-C14:0) + Diphosphate  (cytosol)
   Genes: k141_65_32

5. 2-acyl-glycerophospho-ethanolamine acyltransferase (n-C16:0), EC 2.3.1.40
   2-Acyl-sn-glycero-3-phosphoethanolamine (n-C16:0) + ATP + Hexadecanoate (n-C16:0) => AMP + Phosphatidylethanolamine (dihexadecanoyl, n-C16:0) + Diphosphate  (cytosol)
   Genes: k141_65_32

6. 2-acyl-glycerophospho-ethanolamine acyltransferase (n-C16:1)
   2-Acyl-sn-glycero-3-phosphoethanolamine (n-C16:1) + ATP + Hexadecenoate (n-C16:1) => AMP + Phosphatidylethanolamine (dihexadec-9enoyl, n-C16:1) + Diphosphate  (cytosol)
   Genes: k141_65_32

7. 2-acyl-glycerophospho-ethanolamine acyltransferase (n-C18:0), EC 2.3.1.40
   2-Acyl-sn-glycero-3-phosphoethanolamine (n-C18:0) + ATP + Octadecanoate (n-C18:0) => AMP + Phosphatidylethanolamine (dioctadecanoyl, n-C18:0) + Diphosphate  (cytosol)
   Genes: k141_65_32

8. 2-acyl-glycerophospho-ethanolamine acyltransferase (n-C18:1)
   2-Acyl-sn-glycero-3-phosphoethanolamine (n-C18:1) + ATP + Octadecenoate (n-C18:1) => AMP + Phosphatidylethanolamine (dioctadec-11-enoyl, n-C18:1) + Diphosphate  (cytosol)
   Genes: k141_65_32

9. 2-acyl-glycerophospho-glycerol acyltransferase (n-C12:0)
   2-Acyl-sn-glycero-3-phosphoglycerol (n-C12:0) + ATP + Dodecanoate (n-C12:0) => AMP + Phosphatidylglycerol (didodecanoyl, n-C12:0) + Diphosphate  (cytosol)
   Genes: k141_65_32

10. 2-acyl-glycerophospho-glycerol acyltransferase (n-C16:0)
   2-Acyl-sn-glycero-3-phosphoglycerol (n-C16:0) + ATP + Hexadecanoate (n-C16:0) => AMP + Phosphatidylglycerol (dihexadecanoyl, n-C16:0) + Diphosphate  (cytosol)
   Genes: k141_65_32

11. Cardiolipin synthase (n-C16:0)
   2 Phosphatidylglycerol (dihexadecanoyl, n-C16:0) <=> Cardiolipin (tetrahexadecanoyl, n-C16:0) + Glycerol  (cytosol)
   Genes: k141_61_115

12. CLS
   CDP-1,2-dihexadecanoylglycerol + Phosphatidylglycerol (dihexadecanoyl, n-C16:0) <=> Cardiolipin (tetrahexadecanoyl, n-C16:0) + CMP + H+  (cytosol)

13. 2-acyl-glycerophospho-glycerol acyltransferase (n-C16:1)
   2-Acyl-sn-glycero-3-phosphoglycerol (n-C16:1) + ATP + Hexadecenoate (n-C16:1) => AMP + Phosphatidylglycerol (dihexadec-9-enoyl, n-C16:1) + Diphosphate  (cytosol)
   Genes: k141_65_32

14. 2-acyl-glycerophospho-glycerol acyltransferase (n-C18:0)
   2-Acyl-sn-glycero-3-phosphoglycerol (n-C18:0) + ATP + Octadecanoate (n-C18:0) => AMP + Phosphatidylglycerol (dioctadecanoyl, n-C18:0) + Diphosphate  (cytosol)
   Genes: k141_65_32

15. 2-acyl-glycerophospho-glycerol acyltransferase (n-C18:1)
   2-Acyl-sn-glycero-3-phosphoglycerol (n-C18:1) + ATP + Octadecenoate (n-C18:1) => AMP + Phosphatidylglycerol (dioctadec-11-enoyl, n-C18:1) + Diphosphate  (cytosol)
   Genes: k141_65_32

16. Acyl-(acyl carrier protein):phosphate acyltransferase (C12:0)
   Dodecanoyl-ACP (n-C12:0ACP) + H+ + Phosphate => Acyl carrier protein + Dodecanoly-phosphate (n-C12:0)  (cytosol)
   Genes: k141_75_68 or (k141_28_53 and k141_75_68)

17. Acyl-phosphate:glycerol-3-phosphate acyltransferase (C12:0)
   Dodecanoly-phosphate (n-C12:0) + Glycerol 3-phosphate => 1-dodecanoyl-sn-glycerol 3-phosphate + H+ + Phosphate  (cytosol)
   Genes: k141_56_27

18. 1-tetradecanoyl-sn-glycerol 3-phosphate O-acyltransferase (n-C12:0), EC 2.3.1.51
   1-dodecanoyl-sn-glycerol 3-phosphate + Dodecanoyl-ACP (n-C12:0ACP) => Acyl carrier protein + 1,2-didodecanoyl-sn-glycerol 3-phosphate  (cytosol)
   Genes: k141_67_92

19. CDP-diacylglycerol synthetase (n-C12:0), EC 2.7.7.41
   CTP + H+ + 1,2-didodecanoyl-sn-glycerol 3-phosphate => CDP-1,2-didodecanoylglycerol + Diphosphate  (cytosol)
   Genes: k141_56_139

20. Phosphatidylglycerol synthase (n-C12:0), EC 2.7.8.5
   CDP-1,2-didodecanoylglycerol + Glycerol 3-phosphate => CMP + H+ + Phosphatidylglycerophosphate (didodecanoyl, n-C12:0)  (cytosol)

21. Acyl-(acyl carrier protein):phosphate acyltransferase (C14:1)
   H+ + Phosphate + Cis-tetradec-7-enoyl-[acyl-carrier protein] (n-C14:1) => Acyl carrier protein + Tetradecanoyl-phosphate (n-C14:1)  (cytosol)
   Genes: k141_75_68 or (k141_28_53 and k141_75_68)

22. Acyl-phosphate:glycerol-3-phosphate acyltransferase (C14:1)
   Glycerol 3-phosphate + Tetradecanoyl-phosphate (n-C14:1) => 1-tetradec-7-enoyl-sn-glycerol 3-phosphate + H+ + Phosphate  (cytosol)
   Genes: k141_56_27

23. 1-tetradec-7-enoyl-sn-glycerol 3-phosphate O-acyltransferase (n-C14:1), EC 2.3.1.51
   1-tetradec-7-enoyl-sn-glycerol 3-phosphate + Cis-tetradec-7-enoyl-[acyl-carrier protein] (n-C14:1) => Acyl carrier protein + 1,2-ditetradec-7-enoyl-sn-glycerol 3-phosphate  (cytosol)
   Genes: k141_67_92

24. CDP-diacylglycerol synthetase (n-C14:1), EC 2.7.7.41
   CTP + H+ + 1,2-ditetradec-7-enoyl-sn-glycerol 3-phosphate => CDP-1,2-ditetradec-7-enoylglycerol + Diphosphate  (cytosol)
   Genes: k141_56_139

25. Phosphatidylglycerol synthase (n-C14:1)
   CDP-1,2-ditetradec-7-enoylglycerol + Glycerol 3-phosphate => CMP + H+ + Phosphatidylglycerophosphate (ditetradec-7-enoyl, n-C14:1)  (cytosol)

26. Acyl-(acyl carrier protein):phosphate acyltransferase (C16:1)
   H+ + Cis-hexadec-9-enoyl-[acyl-carrier protein] (n-C16:1) + Phosphate => Acyl carrier protein + Hexadecanoyl-phosphate (n-C16:1)  (cytosol)
   Genes: k141_75_68 or (k141_28_53 and k141_75_68)

27. Acyl-phosphate:glycerol-3-phosphate acyltransferase (C16:1)
   Glycerol 3-phosphate + Hexadecanoyl-phosphate (n-C16:1) => 1-hexadec-9-enoyl-sn-glycerol 3-phosphate + H+ + Phosphate  (cytosol)
   Genes: k141_56_27

28. 1-hexadec-7-enoyl-sn-glycerol 3-phosphate O-acyltransferase (n-C16:1), EC 2.3.1.51
   1-hexadec-9-enoyl-sn-glycerol 3-phosphate + Cis-hexadec-9-enoyl-[acyl-carrier protein] (n-C16:1) => Acyl carrier protein + 1,2-dihexadec-9-enoyl-sn-glycerol 3-phosphate  (cytosol)
   Genes: k141_67_92

29. CDP-diacylglycerol synthetase (n-C16:1), EC 2.7.7.41
   CTP + H+ + 1,2-dihexadec-9-enoyl-sn-glycerol 3-phosphate => CDP-1,2-dihexadec-9-enoylglycerol + Diphosphate  (cytosol)
   Genes: k141_56_139

30. Phosphatidylglycerol synthase (n-C16:1), EC 2.7.8.5
   CDP-1,2-dihexadec-9-enoylglycerol + Glycerol 3-phosphate => CMP + H+ + Phosphatidylglycerophosphate (dihexadec-9-enoyl, n-C16:1)  (cytosol)

31. Diacylglycerol kinase (n-C14:0)
   1,2-Diacyl-sn-glycerol (ditetradecanoyl, n-C14:0) + ATP => ADP + H+ + 1,2-ditetradecanoyl-sn-glycerol 3-phosphate  (cytosol)

32. CDP-diacylglycerol synthetase (n-C14:0), EC 2.7.7.41
   CTP + H+ + 1,2-ditetradecanoyl-sn-glycerol 3-phosphate => CDP-1,2-ditetradecanoylglycerol + Diphosphate  (cytosol)
   Genes: k141_56_139

33. Phosphatidylglycerol synthase (n-C14:0)
   CDP-1,2-ditetradecanoylglycerol + Glycerol 3-phosphate => CMP + H+ + Phosphatidylglycerophosphate (ditetradecanoyl, n-C14:0)  (cytosol)

34. Phosphatidylglycerol phosphate phosphatase (n-C14:0)
   H2O + Phosphatidylglycerophosphate (ditetradecanoyl, n-C14:0) => Phosphatidylglycerol (ditetradecanoyl, n-C14:0) + Phosphate  (cytosol)

35. Diacylglycerol kinase (n-C16:0), EC 2.7.1.107
   1,2-Diacyl-sn-glycerol (dihexadecanoyl, n-C16:0) + ATP => ADP + H+ + 1,2-dihexadecanoyl-sn-glycerol 3-phosphate  (cytosol)
   Genes: k141_56_12

36. CDP-diacylglycerol synthetase (n-C16:0), EC 2.7.7.41
   CTP + H+ + 1,2-dihexadecanoyl-sn-glycerol 3-phosphate => CDP-1,2-dihexadecanoylglycerol + Diphosphate  (cytosol)
   Genes: k141_56_139

37. Phosphatidylglycerol synthase (n-C16:0), EC 2.7.8.5
   CDP-1,2-dihexadecanoylglycerol + Glycerol 3-phosphate => CMP + H+ + Phosphatidylglycerophosphate (dihexadecanoyl, n-C16:0)  (cytosol)

38. Diacylglycerol kinase (n-C18:0)
   1,2-Diacyl-sn-glycerol (dioctadecanoyl, n-C18:0) + ATP => ADP + H+ + 1,2-dioctadecanoyl-sn-glycerol 3-phosphate  (cytosol)

39. CDP-diacylglycerol synthetase (n-C18:0), EC 2.7.7.41
   CTP + H+ + 1,2-dioctadecanoyl-sn-glycerol 3-phosphate => CDP-1,2-dioctadecanoylglycerol + Diphosphate  (cytosol)
   Genes: k141_56_139

40. Phosphatidylglycerol synthase (n-C18:0), EC 2.7.8.5
   CDP-1,2-dioctadecanoylglycerol + Glycerol 3-phosphate => CMP + H+ + Phosphatidylglycerophosphate (dioctadecanoyl, n-C18:0)  (cytosol)

41. Diacylglycerol kinase (n-C18:1)
   1,2-Diacyl-sn-glycerol (dioctadec-11-enoyl, n-C18:1) + ATP => ADP + H+ + 1,2-dioctadec-11-enoyl-sn-glycerol 3-phosphate  (cytosol)

42. CDP-diacylglycerol synthetase (n-C18:1), EC 2.7.7.41
   CTP + H+ + 1,2-dioctadec-11-enoyl-sn-glycerol 3-phosphate => CDP-1,2-dioctadec-11-enoylglycerol + Diphosphate  (cytosol)
   Genes: k141_56_139

43. Phosphatidylglycerol synthase (n-C18:1), EC 2.7.8.5
   CDP-1,2-dioctadec-11-enoylglycerol + Glycerol 3-phosphate => CMP + H+ + Phosphatidylglycerophosphate (dioctadec-11-enoyl, n-C18:1)  (cytosol)

44. Lysophospholipase L2 (2-acylglycerophosphotidate, n-C14:1), EC 3.1.1.5
   2-tetradec-7-enoyl-sn-glycerol 3-phosphate + H2O => Glycerol 3-phosphate + 2 H+ + Tetradecenoate (n-C14:1)  (cytosol)

45. Glycerol-3-phosphate acyltransferase (C12:0), EC 2.3.1.15
   Dodecanoyl-ACP (n-C12:0ACP) + Glycerol 3-phosphate => 1-dodecanoyl-sn-glycerol 3-phosphate + Acyl carrier protein  (cytosol)
   Genes: k141_28_53 or k141_75_68

46. Glycerol-3-phosphate acyltransferase (C14:1), EC 2.3.1.15
   Glycerol 3-phosphate + Cis-tetradec-7-enoyl-[acyl-carrier protein] (n-C14:1) => 1-tetradec-7-enoyl-sn-glycerol 3-phosphate + Acyl carrier protein  (cytosol)
   Genes: k141_28_53

47. Glycerol-3-phosphate acyltransferase (C16:1), EC 2.3.1.15
   Glycerol 3-phosphate + Cis-hexadec-9-enoyl-[acyl-carrier protein] (n-C16:1) => 1-hexadec-9-enoyl-sn-glycerol 3-phosphate + Acyl carrier protein  (cytosol)
   Genes: k141_28_53 or k141_56_27 or k141_75_68

48. Glycerol 3 phosphate dehydrogenase  NAD, EC 1.1.1.8, 1.1.1.94
   Dihydroxyacetone phosphate + H+ + NADH <=> Glycerol 3-phosphate + NAD+  (cytosol)
   Genes: k141_2_187

49. Glycerol 3 phosphate dehydrogenase  menaquinone 7
   Glycerol 3-phosphate + Menaquinone 7 => Dihydroxyacetone phosphate + Menaquinol 7  (cytosol)
   Genes: k141_56_70

50. 2-acyl-glycerophospho-ethanolamine acyltransferase (n-C14:1)
   2-Acyl-sn-glycero-3-phosphoethanolamine (n-C14:1) + ATP + Tetradecenoate (n-C14:1) => AMP + Phosphatidylethanolamine (ditetradec-7-enoyl, n-C14:1) + Diphosphate  (cytosol)
   Genes: k141_65_32

51. 2-acyl-glycerophospho-glycerol acyltransferase (n-C14:1)
   2-Acyl-sn-glycero-3-phosphoglycerol (n-C14:1) + ATP + Tetradecenoate (n-C14:1) => AMP + Phosphatidylglycerol (ditetradec-7-enoyl, n-C14:1) + Diphosphate  (cytosol)
   Genes: k141_65_32

52. Phosphatidylglycerol phosphate phosphatase (periplasm, n-C14:0), EC 3.1.3.27
   H2O + Phosphatidylglycerophosphate (didodecanoyl, n-C12:0) => Phosphatidylglycerol (didodecanoyl, n-C12:0) + Phosphate  (periplasm)

53. Cardiolipin synthase (periplasmic, n-C12:0)
   2 Phosphatidylglycerol (didodecanoyl, n-C12:0) <=> Cardiolipin (tetradodecanoyl, n-C12:0) + Glycerol  (periplasm)
   Genes: k141_46_54 or k141_61_115

54. Cardiolipin hydrolase (periplasm, n-C12:0)
   Cardiolipin (tetradodecanoyl, n-C12:0) + H2O => H+ + 1,2-didodecanoyl-sn-glycerol 3-phosphate + Phosphatidylglycerol (didodecanoyl, n-C12:0)  (periplasm)

55. Phospholipase A2 (phosphatidate, n-C12:0) (periplasm), EC 3.1.1.4
   H2O + 1,2-didodecanoyl-sn-glycerol 3-phosphate => 1-dodecanoyl-sn-glycerol 3-phosphate + Dodecanoate (n-C12:0) + H+  (periplasm)

56. Lysophospholipase L1 (2-acylglycerophosphotidate, n-C12:0) (periplasm), EC 3.1.1.5
   1-dodecanoyl-sn-glycerol 3-phosphate + H2O => Dodecanoate (n-C12:0) + Glycerol 3-phosphate + H+  (periplasm)

57. Phospholipase A1 (phosphatidylglycerol, n-C12:0) (periplasm)
   H2O + Phosphatidylglycerol (didodecanoyl, n-C12:0) => 2-Acyl-sn-glycero-3-phosphoglycerol (n-C12:0) + Dodecanoate (n-C12:0) + H+  (periplasm)

58. Cardiolipin synthase (periplasmic, n-C14:0)
   2 Phosphatidylglycerol (ditetradecanoyl, n-C14:0) <=> Cardiolipin (tetratetradecanoyl, n-C14:0) + Glycerol  (periplasm)
   Genes: k141_46_54 or k141_61_115

59. Cardiolipin hydrolase (periplasm, n-C14:0)
   Cardiolipin (tetratetradecanoyl, n-C14:0) + H2O => H+ + 1,2-ditetradecanoyl-sn-glycerol 3-phosphate + Phosphatidylglycerol (ditetradecanoyl, n-C14:0)  (periplasm)

60. Phosphatidate phosphatase (periplasmic, n-C14:0)
   H2O + 1,2-ditetradecanoyl-sn-glycerol 3-phosphate => 1,2-Diacyl-sn-glycerol (ditetradecanoyl, n-C14:0) + Phosphate  (periplasm)

61. Cardiolipin synthase (periplasmic, n-C14:1)
   2 Phosphatidylglycerol (ditetradec-7-enoyl, n-C14:1) <=> Cardiolipin (tetratetradec-7-enoyl, n-C14:1) + Glycerol  (periplasm)
   Genes: k141_46_54 or k141_61_115

62. Cardiolipin hydrolase (periplasm, n-C14:1)
   Cardiolipin (tetratetradec-7-enoyl, n-C14:1) + H2O => H+ + 1,2-ditetradec-7-enoyl-sn-glycerol 3-phosphate + Phosphatidylglycerol (ditetradec-7-enoyl, n-C14:1)  (periplasm)

63. Phospholipase A1 (phosphatidate, n-C14:1) (periplasm), EC 3.1.1.32
   H2O + 1,2-ditetradec-7-enoyl-sn-glycerol 3-phosphate => 2-tetradec-7-enoyl-sn-glycerol 3-phosphate + Tetradecenoate (n-C14:1)  (periplasm)

64. Phospholipase A1 (phosphatidylglycerol, n-C14:1) (periplasm)
   H2O + Phosphatidylglycerol (ditetradec-7-enoyl, n-C14:1) => 2-Acyl-sn-glycero-3-phosphoglycerol (n-C14:1) + H+ + Tetradecenoate (n-C14:1)  (periplasm)

65. Cardiolipin synthase (periplasmic, n-C16:0)
   2 Phosphatidylglycerol (dihexadecanoyl, n-C16:0) <=> Cardiolipin (tetrahexadecanoyl, n-C16:0) + Glycerol  (periplasm)
   Genes: k141_46_54 or k141_61_115

66. Cardiolipin hydrolase (periplasm, n-C16:0)
   Cardiolipin (tetrahexadecanoyl, n-C16:0) + H2O => H+ + 1,2-dihexadecanoyl-sn-glycerol 3-phosphate + Phosphatidylglycerol (dihexadecanoyl, n-C16:0)  (periplasm)

67. Phosphatidate phosphatase (periplasmic, n-C16:0), EC 3.1.3.4
   H2O + 1,2-dihexadecanoyl-sn-glycerol 3-phosphate => 1,2-Diacyl-sn-glycerol (dihexadecanoyl, n-C16:0) + Phosphate  (periplasm)

68. Phospholipase A1 (phosphatidylglycerol, n-C16:0) (periplasm)
   H2O + Phosphatidylglycerol (dihexadecanoyl, n-C16:0) => 2-Acyl-sn-glycero-3-phosphoglycerol (n-C16:0) + H+ + Hexadecanoate (n-C16:0)  (periplasm)

69. Cardiolipin synthase (periplasmic, n-C16:1)
   2 Phosphatidylglycerol (dihexadec-9-enoyl, n-C16:1) <=> Cardiolipin (tetrahexadec-9-enoyl, n-C16:1) + Glycerol  (periplasm)
   Genes: k141_46_54 or k141_61_115

70. Cardiolipin hydrolase (periplasm, n-C16:1)
   Cardiolipin (tetrahexadec-9-enoyl, n-C16:1) + H2O => H+ + 1,2-dihexadec-9-enoyl-sn-glycerol 3-phosphate + Phosphatidylglycerol (dihexadec-9-enoyl, n-C16:1)  (periplasm)

71. Phospholipase A2 (phosphatidate, n-C16:1) (periplasm)
   H2O + 1,2-dihexadec-9-enoyl-sn-glycerol 3-phosphate => 1-hexadec-9-enoyl-sn-glycerol 3-phosphate + H+ + Hexadecenoate (n-C16:1)  (periplasm)

72. Lysophospholipase L1 (2-acylglycerophosphotidate, n-C16:1) (periplasm)
   1-hexadec-9-enoyl-sn-glycerol 3-phosphate + H2O => Glycerol 3-phosphate + H+ + Hexadecenoate (n-C16:1)  (periplasm)

73. Phospholipase A1 (phosphatidylglycerol, n-C16:1) (periplasm)
   H2O + Phosphatidylglycerol (dihexadec-9-enoyl, n-C16:1) => 2-Acyl-sn-glycero-3-phosphoglycerol (n-C16:1) + H+ + Hexadecenoate (n-C16:1)  (periplasm)

74. Cardiolipin synthase (periplasmic, n-C18:0)
   2 Phosphatidylglycerol (dioctadecanoyl, n-C18:0) <=> Cardiolipin (tetraoctadecanoyl, n-C18:0) + Glycerol  (periplasm)
   Genes: k141_46_54 or k141_61_115

75. Cardiolipin hydrolase (periplasm, n-C18:0)
   Cardiolipin (tetraoctadecanoyl, n-C18:0) + H2O => H+ + 1,2-dioctadecanoyl-sn-glycerol 3-phosphate + Phosphatidylglycerol (dioctadecanoyl, n-C18:0)  (periplasm)

76. Phosphatidate phosphatase (periplasmic, n-C18:0)
   H2O + 1,2-dioctadecanoyl-sn-glycerol 3-phosphate => 1,2-Diacyl-sn-glycerol (dioctadecanoyl, n-C18:0) + Phosphate  (periplasm)

77. Phospholipase A1 (phosphatidylglycerol, n-C18:0) (periplasm)
   H2O + Phosphatidylglycerol (dioctadecanoyl, n-C18:0) => 2-Acyl-sn-glycero-3-phosphoglycerol (n-C18:0) + H+ + Octadecanoate (n-C18:0)  (periplasm)

78. Cardiolipin synthase (periplasmic, n-C18:1)
   2 Phosphatidylglycerol (dioctadec-11-enoyl, n-C18:1) <=> Cardiolipin (tetraoctadec-11-enoyl, n-C18:1) + Glycerol  (periplasm)
   Genes: k141_46_54 or k141_61_115

79. Cardiolipin hydrolase (periplasm, n-C18:1)
   Cardiolipin (tetraoctadec-11-enoyl, n-C18:1) + H2O => H+ + 1,2-dioctadec-11-enoyl-sn-glycerol 3-phosphate + Phosphatidylglycerol (dioctadec-11-enoyl, n-C18:1)  (periplasm)

80. Phosphatidate phosphatase (periplasmic, n-C18:1)
   H2O + 1,2-dioctadec-11-enoyl-sn-glycerol 3-phosphate => 1,2-Diacyl-sn-glycerol (dioctadec-11-enoyl, n-C18:1) + Phosphate  (periplasm)

81. Phospholipase A1 (phosphatidylglycerol, n-C18:1) (periplasm)
   H2O + Phosphatidylglycerol (dioctadec-11-enoyl, n-C18:1) => 2-Acyl-sn-glycero-3-phosphoglycerol (n-C18:1) + H+ + Octadecenoate (n-C18:1)  (periplasm)

82. Phosphatidylglycerol phosphate phosphatase (periplasm, n-C14:0)
   H2O + Phosphatidylglycerophosphate (ditetradecanoyl, n-C14:0) => Phosphatidylglycerol (ditetradecanoyl, n-C14:0) + Phosphate  (periplasm)

83. Phosphatidylglycerol phosphate phosphatase (periplasm, n-C14:1)
   H2O + Phosphatidylglycerophosphate (ditetradec-7-enoyl, n-C14:1) => Phosphatidylglycerol (ditetradec-7-enoyl, n-C14:1) + Phosphate  (periplasm)

84. Phosphatidylglycerol phosphate phosphatase (periplasm, n-C16:0), EC 3.1.3.27
   H2O + Phosphatidylglycerophosphate (dihexadecanoyl, n-C16:0) => Phosphatidylglycerol (dihexadecanoyl, n-C16:0) + Phosphate  (periplasm)

85. Phosphatidylglycerol phosphate phosphatase (periplasm, n-C16:1), EC 3.1.3.27
   H2O + Phosphatidylglycerophosphate (dihexadec-9-enoyl, n-C16:1) => Phosphatidylglycerol (dihexadec-9-enoyl, n-C16:1) + Phosphate  (periplasm)

86. Phosphatidylglycerol phosphate phosphatase (periplasm, n-C18:0), EC 3.1.3.27
   H2O + Phosphatidylglycerophosphate (dioctadecanoyl, n-C18:0) => Phosphatidylglycerol (dioctadecanoyl, n-C18:0) + Phosphate  (periplasm)

87. Phosphatidylglycerol phosphate phosphatase (periplasm, n-C18:1), EC 3.1.3.27
   H2O + Phosphatidylglycerophosphate (dioctadec-11-enoyl, n-C18:1) => Phosphatidylglycerol (dioctadec-11-enoyl, n-C18:1) + Phosphate  (periplasm)

88. Phospholipase A1 (phosphatidylethanolamine, n-C12:0) (periplasm)
   H2O + Phosphatidylethanolamine (didodecanoyl, n-C12:0) => 2-Acyl-sn-glycero-3-phosphoethanolamine (n-C12:0) + Dodecanoate (n-C12:0) + H+  (periplasm)

89. Phospholipase A1 (phosphatidylethanolamine, n-C14:0) (periplasm)
   H2O + Phosphatidylethanolamine (ditetradecanoyl, n-C14:0) => 2-Acyl-sn-glycero-3-phosphoethanolamine (n-C14:0) + H+ + Tetradecanoate (n-C14:0)  (periplasm)

90. Phospholipase A1 (phosphatidylethanolamine, n-C14:1) (periplasm)
   H2O + Phosphatidylethanolamine (ditetradec-7-enoyl, n-C14:1) => 2-Acyl-sn-glycero-3-phosphoethanolamine (n-C14:1) + H+ + Tetradecenoate (n-C14:1)  (periplasm)

91. Phospholipase A1 (phosphatidylethanolamine, n-C16:0) (periplasm), EC 3.1.1.32
   H2O + Phosphatidylethanolamine (dihexadecanoyl, n-C16:0) => 2-Acyl-sn-glycero-3-phosphoethanolamine (n-C16:0) + H+ + Hexadecanoate (n-C16:0)  (periplasm)

92. Phospholipase A1 (phosphatidylethanolamine, n-C16:1) (periplasm)
   H2O + Phosphatidylethanolamine (dihexadec-9enoyl, n-C16:1) => 2-Acyl-sn-glycero-3-phosphoethanolamine (n-C16:1) + H+ + Hexadecenoate (n-C16:1)  (periplasm)

93. Phospholipase A1 (phosphatidylethanolamine, n-C18:0) (periplasm), EC 3.1.1.32
   H2O + Phosphatidylethanolamine (dioctadecanoyl, n-C18:0) => 2-Acyl-sn-glycero-3-phosphoethanolamine (n-C18:0) + H+ + Octadecanoate (n-C18:0)  (periplasm)

94. Phospholipase A1 (phosphatidylethanolamine, n-C18:1) (periplasm)
   H2O + Phosphatidylethanolamine (dioctadec-11-enoyl, n-C18:1) => 2-Acyl-sn-glycero-3-phosphoethanolamine (n-C18:1) + H+ + Octadecenoate (n-C18:1)  (periplasm)

Subsystem: Glycerophospholipid metabolism